Lysine metabolism in Homo sapiens
Subsystem of Generic genome-scale metabolic model of Homo sapiens (lalith747/se23ucab012-imat-metabolic-pipeline), a genome-scale metabolic model of Homo sapiens. It holds 42 reactions and 50 genes.

1. Glycine Hydroxymethyltransferase, Mitochondrial (MAR01371), EC 2.1.2.1
   3-hydroxy-N6,N6,N6-trimethyl-L-lysine + H+ => 4-trimethylammoniobutanal + glycine  (mitochondria)
   Genes: SHMT2
   Evidence: PMID 627563

2. L-2-aminoadipate:2-oxoglutarate aminotransferase (MAR04596), EC 2.6.1.39
   2-oxoadipate + glutamate <=> AKG + L-2-aminoadipate  (cytosol)
   Genes: AADAT
   Evidence: PMID 8087205

3. trimethyllysine hydroxylase, epsilon (AKG) (MAR06979), EC 1.14.11.8
   AKG + N6,N6,N6-trimethyl-L-lysine + O2 => 3-hydroxy-N6,N6,N6-trimethyl-L-lysine + CO2 + succinate  (cytosol)
   Genes: TMLHE

4. serine hydroxymethyltransferase (3-hydroxy-N6,N6,N6-trimethyl-L-lysine) (MAR06980), EC 2.1.2.1
   3-hydroxy-N6,N6,N6-trimethyl-L-lysine + H+ => 4-trimethylammoniobutanal + glycine  (cytosol)
   Genes: SHMT1

5. 4-Trimethylammoniobutanal:NAD+ 1-oxidoreductase (MAR06981), EC 1.2.1.47
   4-trimethylammoniobutanal + H2O + NAD+ => gamma-butyrobetaine + 2 H+ + NADH  (cytosol)
   Genes: ALDH9A1

6. gamma-butyrobetaine hydroxylase (AKG) (MAR06982), EC 1.14.11.1
   AKG + gamma-butyrobetaine + O2 => CO2 + L-carnitine + succinate  (cytosol)
   Genes: BBOX1

7. [procollagen]-L-lysine,2-oxoglutarate:oxygen oxidoreductase (5-hydroxylating) (MAR06983), EC 1.14.11.4
   [protein]-L-lysine + AKG + O2 => CO2 + procollagen-5-hydroxy-L-lysine + succinate  (cytosol)
   Genes: PLOD1 or PLOD3 or PLOD2

8. UDP-alpha-D-galactose:procollagen-5-hydroxy-L-lysine D-galactosyltransferase (MAR06984), EC 2.4.1.50
   procollagen-5-hydroxy-L-lysine + UDP-galactose => 5-(D-galactosyloxy)-L-lysine-procollagen + H+ + UDP  (cytosol)
   Genes: PLOD3 or COLGALT1 or COLGALT2

9. UDPglucose:5-(D-galactosyloxy)-L-lysine-procollagen D-glucosyltransferase (MAR06985), EC 2.4.1.66
   5-(D-galactosyloxy)-L-lysine-procollagen + UDP-glucose => 1,2-D-glucosyl-5-D-(galactosyloxy)-L-lysine-procollagen + H+ + UDP  (cytosol)
   Genes: PLOD3

10. (S)-2-amino-6-oxohexanoate hydro-lyase (spontaneous) (MAR04740), EC 1.14.17.1
   1-piperideine-6-carboxylate + H+ + H2O <=> 2-aminoadipate 6-semialdehyde  (cytosol)
   Evidence: PMID 3443096, 3443096, 7759508, 7759508, 9763470, 3443096, 7759508, 3443096, 9763470, 7759508, 3443096, 9763470, 7759508, 9763470, 3443096, 9763470, 7759508, 3443096, 3443096, 9763470, 7759508, 9763470, 7759508, 3443096, 9763470, 7759508, 3443096, 9763470, 7759508, 9763470

11. L-2-aminoadipate-6-semialdehyde:NAD+ 6-oxidoreductase (MAR04737), EC 1.2.1.31
   2-aminoadipate 6-semialdehyde + H2O + NAD+ => 2 H+ + L-2-aminoadipate + NADH  (cytosol)
   Genes: ALDH7A1
   Evidence: PMID 2160277

12. L-lysine:oxygen 2-oxidoreductase (deaminating) (MAR08017)
   FAD + H2O + lysine => 6-amino-2-oxohexanoate + FADH2 + H+ + NH3  (peroxisome)

13. 6-amino-2-oxohexanoate to delta1-piperideine-2-carboxylate conversion (MAR08018)
   6-amino-2-oxohexanoate => delta1-piperideine-2-carboxylate + H2O  (peroxisome)

14. L-pipecolate:NAD+ 2-oxidoreductase (MAR08019)
   delta1-piperideine-2-carboxylate + H+ + NADH => L-pipecolate + NAD+  (peroxisome)

15. L-Pipecolate:oxygen 1,6-oxidoreductase (MAR08021), EC 1.5.3.1, 1.5.3.7
   FAD + L-pipecolate => 1-piperideine-6-carboxylate + FADH2 + H+  (peroxisome)
   Genes: PIPOX

16. [histone H3]-lysine(4) N-trimethyltransferase ([protein]-L-lysine) (MAR08025), EC 2.1.1.354
   [protein]-L-lysine + SAM => H+ + histone-N6-methyl-L-lysine + SAH  (nucleus)
   Genes: (KMT2C and KMT2B) or (KMT2C and KMT2D) or SETD1A or SUV39H1 or DOT1L or EZH2 or EZH1 or NSD2 or KMT5B or ASH1L or KMT2A or KMT5C or SETDB2 or SETD1B or SETDB1 or SETD7 or NSD3 or SUV39H2 or NSD1 or SETMAR or EHMT1 or SETD2 or KMT5A or EHMT2

17. S-Adenosyl-L-methionine:histone-L-lysine N6-methyltransferase (MAR04241), EC 2.1.1.354
   H+ + histone-N6-methyl-L-lysine + SAH <=> histone-L-lysine + SAM  (nucleus)
   Genes: (KMT2C and KMT2B) or (KMT2C and KMT2D) or SETD1A or SUV39H1 or DOT1L or EZH2 or EZH1 or NSD2 or KMT5B or ASH1L or KMT2A or KMT5C or SETDB2 or SETD1B or SETDB1 or SETD7 or NSD3 or SUV39H2 or NSD1 or SETMAR or EHMT1 or SETD2 or KMT5A or SMYD3 or EHMT2

18. [histone H3]-lysine(4) N-trimethyltransferase (histone-N6-methyl-L-lysine) (MAR08026), EC 2.1.1.354
   histone-N6-methyl-L-lysine + SAM => [protein]-N6,N6-dimethyl-L-lysine + H+ + SAH  (nucleus)
   Genes: (KMT2C and KMT2B) or (KMT2C and KMT2D) or SETD1A or SUV39H1 or DOT1L or EZH2 or EZH1 or NSD2 or KMT5B or ASH1L or KMT2A or KMT5C or SETDB2 or SETD1B or SETDB1 or SETD7 or NSD3 or SUV39H2 or NSD1 or SETMAR or EHMT1 or SETD2 or KMT5A or EHMT2

19. S-adenosyl-L-methionine:cytochrome-c-L-lysine N6-methyltransferase (MAR08027), EC 2.1.1.354
   [protein]-N6,N6-dimethyl-L-lysine + SAM => [protein]-N6,N6,N6-trimethyl-L-lysine + H+ + SAH  (nucleus)
   Genes: (KMT2C and KMT2B) or (KMT2C and KMT2D) or SETD1A or SUV39H1 or DOT1L or EZH2 or EZH1 or NSD2 or KMT5B or ASH1L or KMT2A or KMT5C or SETDB2 or SETD1B or SETDB1 or SETD7 or NSD3 or SUV39H2 or NSD1 or SETMAR or EHMT1 or SETD2 or KMT5A or EHMT2

20. signal peptidase I ([protein]-N6,N6,N6-trimethyl-L-lysine) (MAR08029), EC 3.4.21.89, 3.4.-.-
   [protein]-N6,N6,N6-trimethyl-L-lysine + H2O => [protein] + H+ + N6,N6,N6-trimethyl-L-lysine  (endoplasmic reticulum)
   Genes: SPCS1 and SPCS2 and SPCS3 and SEC11A and SEC11C

21. Hydroxylation of 2-Oxoadipate (MAR09935), EC 1.1.1.172
   2-oxoadipate + H+ + NADH <=> NAD+ + 2-hydroxyadipic acid  (cytosol)
   Evidence: PMID 21962087

22. Hydrolysis of Acetyl-Lysine (MAR09952), EC 3.5.1.17
   H2O + Acetyl-L-Lysine <=> acetate + lysine  (cytosol)
   Evidence: PMID 21962087

23. [protein] to [protein]-L-lysine conversion (MAR06974)
   [protein] + lysine => [protein]-L-lysine + H2O  (cytosol)

24. [histone H3]-lysine(4) N-trimethyltransferase ([protein]-L-lysine) (MAR06975), EC 2.1.1.354
   [protein]-L-lysine + SAM => [protein]-N6-methyl-L-lysine + H+ + SAH  (cytosol)
   Genes: (KMT2C and KMT2B) or (KMT2C and KMT2D) or SETD1A or SUV39H1 or DOT1L or NSD2 or KMT5B or ASH1L or KMT2A or KMT5C or SETDB2 or SETD1B or SETDB1 or SETD7 or NSD3 or SUV39H2 or NSD1 or SETMAR or EHMT1 or SETD2 or KMT5A or SMYD3 or EHMT2

25. S-adenosyl-L-methionine:cytochrome-c-L-lysine N6-methyltransferase (MAR06976), EC 2.1.1.354
   [protein]-N6-methyl-L-lysine + SAM => [protein]-N6,N6-dimethyl-L-lysine + H+ + SAH  (cytosol)
   Genes: (KMT2C and KMT2B) or (KMT2C and KMT2D) or SETD1A or SUV39H1 or DOT1L or NSD2 or KMT5B or ASH1L or KMT2A or KMT5C or SETDB2 or SETD1B or SETDB1 or SETD7 or NSD3 or SUV39H2 or NSD1 or SETMAR or EHMT1 or SETD2 or KMT5A or SMYD3 or EHMT2

26. S-adenosyl-L-methionine:cytochrome-c-L-lysine N6-methyltransferase (MAR06977), EC 2.1.1.354
   [protein]-N6,N6-dimethyl-L-lysine + SAM => [protein]-N6,N6,N6-trimethyl-L-lysine + H+ + SAH  (cytosol)
   Genes: (KMT2C and KMT2B) or (KMT2C and KMT2D) or SETD1A or SUV39H1 or DOT1L or NSD2 or KMT5B or ASH1L or KMT2A or KMT5C or SETDB2 or SETD1B or SETDB1 or SETD7 or NSD3 or SUV39H2 or NSD1 or SETMAR or EHMT1 or SETD2 or KMT5A or SMYD3 or EHMT2

27. signal peptidase I ([protein]-N6,N6,N6-trimethyl-L-lysine) (MAR06978), EC 3.4.21.89, 3.4.-.-
   [protein]-N6,N6,N6-trimethyl-L-lysine + H2O => [protein] + H+ + N6,N6,N6-trimethyl-L-lysine  (cytosol)
   Genes: SPCS1 and SPCS2 and SPCS3 and SEC11A and SEC11C

28. Formation of Homocitrulline (MAR09940), EC 2.1.3.8
   carbamoyl-phosphate + lysine <=> H+ + Pi + Homocitrulline  (cytosol)
   Evidence: PMID 21962087

29. Acetylation of Lysine (MAR10358)
   acetyl-CoA + lysine => CoA + H+ + Acetyl-L-Lysine  (mitochondria)
   Evidence: PMID 21962087

30. N6-(L-1,3-Dicarboxypropyl)-L-lysine:NADP+ oxidoreductase (L-lysine-forming) (MAR04288), EC 1.5.1.8
   AKG + H+ + lysine + NADPH => H2O + NADP+ + saccharopine  (mitochondria)
   Genes: AASS

31. N6-(L-1,3-Dicarboxypropyl)-L-lysine:NAD+ oxidoreductase (MAR04667), EC 1.5.1.9
   H2O + NAD+ + saccharopine => 2-aminoadipate 6-semialdehyde + glutamate + H+ + NADH  (mitochondria)
   Genes: AASS or SCCPDH
   Evidence: PMID 235294, 4774398

32. L-2-aminoadipate-6-semialdehyde:NAD+ 6-oxidoreductase (MAR04739), EC 1.2.1.31
   2-aminoadipate 6-semialdehyde + H2O + NAD+ => 2 H+ + L-2-aminoadipate + NADH  (mitochondria)
   Genes: ALDH7A1

33. L-2-aminoadipate:2-oxoglutarate aminotransferase (MAR04597), EC 2.6.1.39
   2-oxoadipate + glutamate <=> AKG + L-2-aminoadipate  (mitochondria)
   Genes: AADAT
   Evidence: PMID 8087205

34. N6-(L-1,3-Dicarboxypropyl)-L-lysine:NADP+ oxidoreductase (MAR04668), EC 1.5.1.10
   H2O + NADP+ + saccharopine => 2-aminoadipate 6-semialdehyde + glutamate + H+ + NADPH  (mitochondria)
   Genes: AASS
   Evidence: PMID 2117549

35. oxoglutarate dehydrogenase (succinyl-transferring) (lipoamide) (MAR04599), EC 1.2.4.2
   lipoamide + 2-(4-carboxy-1-hydroxybutyl)thiamine diphosphate => S-glutaryldihydrolipoamide + thiamin-PP  (mitochondria)
   Genes: (OGDH and DLST) or (DHTKD1 and DLST)
   Evidence: PMID 28757203, 32160276

36. Glutaryl-CoA:dihydrolipoamide S-succinyltransferase (MAR06415), EC 2.3.1.61
   CoA + S-glutaryldihydrolipoamide => dihydrolipoamide + glutaryl-CoA  (mitochondria)
   Genes: DLST
   Evidence: PMID 9620315, 28757203, 32160276

37. glutaryl-CoA to trans-delta-2-glutaryl-CoA conversion (MAR11513)
   FAD + glutaryl-CoA => FADH2 + trans-delta-2-glutaryl-CoA  (mitochondria)
   Evidence: PMID 16573641, 18348873, 16111821
   Note: https://www.springer.com/gp/book/9789400957800

38. AU RNA binding methylglutaconyl-CoA hydratase (MAR11514), EC 4.2.1.-
   H2O + trans-delta-2-glutaryl-CoA => 3-hydroxy-glutaryl-CoA  (mitochondria)
   Genes: AUH
   Evidence: PMID 16573641, 18348873, 16111821
   Note: https://www.springer.com/gp/book/9789400957800

39. Formation of 3-Hydroxy-Glutarate (MAR11515)
   H2O + 3-hydroxy-glutaryl-CoA => CoA + H+ + 3-Hydroxy-Glutarate  (mitochondria)
   Evidence: PMID 16573641, 18348873, 16111821
   Note: https://www.springer.com/gp/book/9789400957800

40. Formation of glutaconyl-CoA (MAR11520)
   FAD + glutaryl-CoA => FADH2 + glutaconyl-CoA  (mitochondria)
   Evidence: PMID 16573641, 18348873, 16111821, 15922108
   Note: https://www.springer.com/gp/book/9789400957800

41. Formation of Glutaconic Acid (MAR11521)
   H2O + glutaconyl-CoA => CoA + H+ + Glutaconate  (mitochondria)
   Evidence: PMID 16573641, 18348873, 16111821, 15922108
   Note: https://www.springer.com/gp/book/9789400957800

42. 2-oxoadipate decarboxylation (MAR20173), EC 1.2.4.-
   2-oxoadipate + H+ + thiamin-PP => CO2 + 2-(4-carboxy-1-hydroxybutyl)thiamine diphosphate  (mitochondria)
   Genes: OGDH or DHTKD1
   Evidence: PMID 29752936

Genes: SHMT2, KMT2C, KMT2B, KMT2D, SETD1A, SUV39H1, DOT1L, EZH2, EZH1, NSD2, KMT5B, ASH1L, KMT2A, KMT5C, SETDB2, SETD1B, SETDB1, SETD7, NSD3, SUV39H2, NSD1, SETMAR, EHMT1, SETD2, KMT5A, SMYD3, EHMT2, AASS, AADAT, OGDH, DLST, DHTKD1, SCCPDH, ALDH7A1, SPCS1, SPCS2, SPCS3, SEC11A, SEC11C, TMLHE, SHMT1, ALDH9A1, BBOX1, PLOD1, PLOD3, PLOD2, COLGALT1, COLGALT2, PIPOX, AUH